mycolyl-arabinogalactan-peptidoglycan complex biosynthesis in an organism or community that the file does not name
Subsystem of BP (cumbof/muODE), a genome-scale metabolic model of an organism or community that the file does not name. It holds 4 reactions and 2 genes.

1. UDPglucose 4-epimerase (rxn00214_c0), EC 5.1.3.2
   UDP-glucose <-> UDP-galactose  (cytosol)
   Genes: ABXX02000001_1_205

2. UDP-D-galactopyranose furanomutase (rxn00358_c0), EC 5.4.99.9
   UDP-galactose <-> UDP-D-galacto-1,4-furanose  (cytosol)
   Genes: ABXX02000001_1_452

3. UDP-N-acetyl-D-glucosamine 4-epimerase (rxn00295_c0), EC 5.1.3.2
   UDP-N-acetylglucosamine <-> UDP-N-acetyl-D-galactosamine  (cytosol)

4. dTDPglucose 4-epimerase (rxn02138_c0), EC 5.1.3.2
   dTDPglucose <-> dTDP-galactose  (cytosol)
   Genes: ABXX02000001_1_205

Genes: ABXX02000001_1_205, ABXX02000001_1_452